119857.297 (emmamglass/PATHGENN): Primary bile acid biosynthesis
Organism: Francisella tularensis subsp. holarctica
4 reactions and 3 genes.
The model file names no subsystems; reactions are grouped by the subsystem or pathway that their identifiers have in BiGG, VMH, KEGG or MetaCyc, so a group may be only a fragment of its pathway.
Identifiers like bvs:BARVI_00680 are KEGG genes, often of other species, which seem to stand in for this genome's matching genes.

- Glycochenodeoxycholate + H2O ⇌ Chenodiol + Glycine in the cytosol. Glycochenodeoxycholate amidohydrolase (EC 3.5.1.24), encoded by bvs:BARVI_00680 or nsa:Nitsa_1273 or hmar:HVMH_1071.
- Glycocholate + H2O ⇌ Cholate + Glycine in the cytosol. Glycocholate amidohydrolase (EC 3.5.1.24), encoded by bvs:BARVI_00680 or nsa:Nitsa_1273 or hmar:HVMH_1071.
- Taurocholate + H2O ⇌ Taurine + Cholate in the cytosol. Taurocholate amidohydrolase (EC 3.5.1.24), encoded by bvs:BARVI_00680 or nsa:Nitsa_1273 or hmar:HVMH_1071.
- Taurochenodeoxycholate + H2O ⇌ Taurine + Chenodiol in the cytosol. chenodeoxycholoyltaurine amidohydrolase (EC 3.5.1.24, 3.5.1.74), encoded by bvs:BARVI_00680 or nsa:Nitsa_1273 or hmar:HVMH_1071.